One subsystem of GCF_000154205.1_ASM15420v1_genomic (zimmmermann-kogadeeva-group/GEMsembler), a genome-scale metabolic model of an organism or community that the file does not name: 8 reactions and 3 genes.

reaction | equation | compartment | EC | gene rule | PMID
D-Galacturonate aldose-ketose-isomerase | D-Galacturonate <-> D-Tagaturonate | cytosol | 5.3.1.12 | NZ_DS362237.1_19438_20832 | -
D-Galacturonate aldose-ketose-isomerase | galacturonate <-> D-Tagaturonate | cytosol | 5.3.1.12 | NZ_DS362237.1_19438_20832 | -
beta-D-glucuronoside glucuronosohydrolase | H2O + Luteolin 7-O-[beta-D-glucuronosyl-(1->2)-beta-D-glucuronide]-4'-O-beta-D- glucuronide -> Glucuronate + Luteolin 7-O-beta-D-diglucuronide | cytosol | 3.2.1.31 | NZ_DS362220.1_354881_352536 or NZ_DS362223.1_64470_66941 | -
D-glucuronate aldose-ketose-isomerase | Glucuronate <-> D-Fructuronate | cytosol | 5.3.1.12 | NZ_DS362237.1_19438_20832 | -
D-glucuronate aldose-ketose-isomerase | beta-D-Glucuronic acid <-> D-Fructuronate | cytosol | 5.3.1.12 | NZ_DS362237.1_19438_20832 | -
SN38 glucuronide glucuronosohydrolase | H2O + SN-38G -> Glucuronate + SN-38 | cytosol | 3.2.1.31 | NZ_DS362220.1_354881_352536 or NZ_DS362223.1_64470_66941 | -
beta-D-glucuronoside glucuronosohydrolase | H2O + Luteolin 7-O-[beta-D-glucuronosyl-(1->2)-beta-D-glucuronide]-4'-O-beta-D- glucuronide -> Luteolin 7-O-beta-D-diglucuronide + beta-D-Glucuronic acid | cytosol | 3.2.1.31 | NZ_DS362220.1_354881_352536 or NZ_DS362223.1_64470_66941 | -
SN38 glucuronide glucuronosohydrolase | H2O + SN-38G -> SN-38 + beta-D-Glucuronic acid | cytosol | 3.2.1.31 | NZ_DS362220.1_354881_352536 or NZ_DS362223.1_64470_66941 | -

Genes: NZ_DS362237.1_19438_20832, NZ_DS362220.1_354881_352536, NZ_DS362223.1_64470_66941

Subsystem: beta-D-glucuronide and D-glucuronate degradation